(lab-lla)-(iLLA516).seqplus (SystemsBioinformatics/cbmpy-metadraft-templates), a genome-scale metabolic model of an organism or community that the file does not name: subsystems with one or two reactions
The model file names no subsystems; reactions are grouped by the subsystem or pathway that their identifiers have in BiGG, VMH, KEGG or MetaCyc, so a group may be only a fragment of its pathway.

Other
- Ammonia + H ⇌ Ammonium in the cytosol. nh4 Dissociation, no gene assigned.

Thiamine metabolism
- Thiamin + H2O → 4 Amino 5 hydroxymethyl 2 methylpyrimidine + 4 Methyl 5 2 hydroxyethyl thiazole + H in the cytosol. thiaminase (EC 3.5.99.2), encoded by COBRAProtein463 [LLMG_RS09810].
- ATP + Thiamin → AMP + Thiamine diphosphate + H in the cytosol. thiamine diphosphokinase (EC 2.7.6.2), encoded by COBRAProtein425 [LLMG_RS10075].

Tryptophan metabolism
- L Tryptophan + 2 Oxoglutarate ⇌ L Glutamate + Indolepyruvate in the cytosol. aromatic amino acid transaminase Trp aKG (EC 2.6.1.27), encoded by COBRAProtein74 [LLMG_RS00370].

Cplx Carb
- UDP N acetylmuramoyl L alanyl D glutamate + ATP + L Lysine → ADP + Phosphate + 2 H + UDP N acetylmuramoyl L alanyl D glutamyl L lysine in the cytosol. UDP N acetylmuramoyl L alanyl D glutamate lysine synthetase alpha glutamate, encoded by COBRAProtein201 [LLMG_RS09965] or COBRAProtein449 [LLMG_RS07395].

Nicotinate and nicotinamide metabolism
- 5 Phospho alpha D ribose 1 diphosphate + Nicotinate + H → Diphosphate + Nicotinate D ribonucleotide in the cytosol. NAPRTase (EC 2.4.2.11), encoded by COBRAProtein75 [LLMG_RS07425].

Cholesterol metabolism
- CoA + Hydroxymethylglutaryl CoA + H ⇌ Acetyl CoA + Acetoacetyl CoA + H2O in the cytosol. Hydroxymethylglutaryl CoA synthase (EC 2.3.3.10), encoded by COBRAProtein387 [LLMG_RS04740].

TCA cycle
- Pyruvate + Bicarbonate + ATP → ADP + Phosphate + Oxaloacetate + H in the cytosol. pyruvate carboxylase (EC 6.4.1.1), encoded by COBRAProtein52 [LLMG_RS03310].

Purine metabolism
- ATP + Deoxyadenosine → ADP + dAMP + H in the cytosol. deoxyadenosine kinase (EC 2.7.1.145, 2.7.1.74, 2.7.1.76), encoded by COBRAProtein103 [LLMG_RS06755] or COBRAProtein104 [LLMG_RS02445].
- ATP + Deoxyguanosine → ADP + dGMP + H in the cytosol. deoxyguanosine kinase (EC 2.7.1.113, 2.7.1.145, 2.7.1.74), encoded by COBRAProtein103 [LLMG_RS06755] or COBRAProtein104 [LLMG_RS02445].

tRNA charging
- tRNA Asn + ATP + L Asparagine → AMP + L Asparaginyl tRNA Asn + Diphosphate + H in the cytosol. Asparaginyl tRNA synthetase (EC 6.1.1.22), encoded by COBRAProtein305 [LLMG_RS10095].

PEP-dependent transporter
- D Sorbitol [extra_organism] + Phosphoenolpyruvate [cytosol] → D Sorbitol 6 phosphate [cytosol] + Pyruvate [cytosol]. D sorbitol transport via PEPPyr PTS, encoded by COBRAProtein21 [LLMG_RS00675] and COBRAProtein22 [LLMG_RS00670].

Folate biosynthesis
- 2 Amino 4 hydroxy 6 D erythro 1 2 3 trihydroxypropyl 7 8 dihydropteridine → 2 Amino 4 hydroxy 6 hydroxymethyl 7 8 dihydropteridine + Glycolaldehyde in the cytosol. dihydroneopterin aldolase, encoded by COBRAProtein448 [LLMG_RS06780].

Glutathione metabolism
- Hydrogen peroxide + 2 Reduced glutathione → 2 H2O + Oxidized glutathione in the cytosol. glutathione peroxidase (EC 1.11.1.9), encoded by COBRAProtein355 [LLMG_RS05525].

Oxidative Phosphorylation
- Oxidized thioredoxin + H + Nicotinamide adenine dinucleotide phosphate reduced → NADP+ + Reduced thioredoxin in the cytosol. thioredoxin reductase NADPH (EC 1.6.4.5, 1.8.1.9), encoded by COBRAProtein111 [LLMG_RS08000] or COBRAProtein112 [LLMG_RS04005].

Glycogen and sucrose metabolism
- Sucrose 6 phosphate + H2O → Sucrose + Phosphate in the cytosol. sucrose 6 phosphate hydrolase (EC 3.1.3.24), no gene assigned.

Starch and sucrose metabolism
- Maltose + H2O → 2 D Glucose in the cytosol. alpha glucosidase (EC 3.2.1.20), encoded by COBRAProtein68 [LLMG_RS03845].
- Maltose + Phosphate ⇌ beta D Glucose 1 phosphate + D Glucose in the cytosol. maltose phosphorylase (EC 2.4.1.8), encoded by COBRAProtein488 [LLMG_RS03850] or COBRAProtein489 [LLMG_RS02310].

Putative Transporters
- L Glutamate [extra_organism] + 4 Aminobutanoate [cytosol] ⇌ L Glutamate [cytosol] + 4 Aminobutanoate [extra_organism]. 4 aminobutyrateglutamate antiport, encoded by COBRAProtein415 [LLMG_RS05965].

Membrane bioenergetics
- Nicotinamide adenine dinucleotide reduced + H + Menaquinone 7 → NAD+ + Menaquinol 7 in the cytosol. NADH dehydrogenase Menaquinone 7 no proton, encoded by COBRAProtein175 [LLMG_RS08720] or COBRAProtein176 [LLMG_RS08715].
- Menaquinol 7 [cytosol] + 0.5 O2 [cytosol] + 2 H [cytosol] → Menaquinone 7 [cytosol] + H2O [cytosol] + 2 H [extra_organism]. menaquinol oxidase 71 protons, encoded by COBRAProtein309 [LLMG_RS09330] and COBRAProtein311 [LLMG_RS09325] and COBRAProtein310 [LLMG_RS09320] and COBRAProtein308 [LLMG_RS09335].

Nitrogen metabolism
- CO2 + ATP + Ammonium ⇌ ADP + Carbamoyl phosphate + 2 H in the cytosol. Carbamate kinase reversible (EC 2.7.2.2), encoded by COBRAProtein114 [LLMG_RS11580] or COBRAProtein115 [LLMG_RS11575].

Anaplerotic Reactions
- Diphosphate + H2O → H + 2 Phosphate in the cytosol. inorganic diphosphatase (EC 3.6.1.1), encoded by COBRAProtein273 [LLMG_RS10000].

Biomass and maintenance functions
- ATP + H2O → ADP + H + Phosphate in the cytosol. ATP maintenance requirment (EC 3.6.1.15, 3.6.1.3, 3.6.1.5), no gene assigned.

Galactose metabolism
- alpha D Galactose 1 phosphate + UTP + H ⇌ UDPgalactose + Diphosphate in the cytosol. galactose 1 phosphate uridylyltransferase (EC 2.7.7.10, 2.7.7.64), encoded by COBRAProtein196 [LLMG_RS11205].

Coenzymes and prosthetic groups
- 5 amino 1 5 phospho D ribosyl imidazole + H2O → 4 Amino 5 hydroxymethyl 2 methylpyrimidine + Phosphate + Glycolaldehyde + 0.5 O2 in the cytosol. 4 amino 5 hydroxymethyl 2 methylpyrimidine synthetase, encoded by COBRAProtein116 [LLMG_RS01990] or COBRAProtein117 [LLMG_RS07320].

IMP Biosynthesis
- 5 amino 1 5 phospho D ribosyl imidazole + CO2 → 5 amino 1 5 phospho D ribosyl imidazole 4 carboxylate + H in the cytosol. phosphoribosylaminoimidazole carboxylase (EC 4.1.1.21), encoded by COBRAProtein319 [LLMG_RS05090] and COBRAProtein318 [LLMG_RS05085].

Vitamins and Cofactor Biosynthesis
- D 4 Phosphopantothenate + L Cysteine + CTP → CDP + H + Phosphate + N R 4 Phosphopantothenoyl L cysteine in the cytosol. phosphopantothenate cysteine ligase (EC 6.3.2.5), encoded by COBRAProtein330 [LLMG_RS02840].

ATP-driven transport
- ATP [cytosol] + L Arginine [extra_organism] + H2O [cytosol] → ADP [cytosol] + Phosphate [cytosol] + L Arginine [cytosol] + H [cytosol]. L arginine transport via ABC system (EC 3.6.3.21), encoded by COBRAProtein157 [LLMG_RS09920] and COBRAProtein158 [LLMG_RS09915] and COBRAProtein159 [LLMG_RS02805].

Ubiquinone and other terpenoid-quinone biosynthesis
- 2 Oxoglutarate + Isochorismate + H ⇌ Pyruvate + CO2 + 2 Succinyl 6 hydroxy 2 4 cyclohexadiene 1 carboxylate in the cytosol. 2 succinyl 6 hydroxy 2 4 cyclohexadiene 1 carboxylate synthase (EC 2.2.1.9, 2.5.1.64, 4.1.1.71), encoded by COBRAProtein464 [LLMG_RS09160].

Riboflavin metabolism
- GTP + 3 H2O → Diphosphate + 2 5 Diamino 6 hydroxy 4 5 phosphoribosylamino pyrimidine + Formate + 2 H in the cytosol. GTP cyclohydrolase II, encoded by COBRAProtein169 [LLMG_RS07700].
- H2O + 2 5 Diamino 6 hydroxy 4 5 phosphoribosylamino pyrimidine + H → Ammonium + 5 Amino 6 5 phosphoribosylamino uracil in the cytosol. diaminohydroxyphosphoribosylaminopyrimidine deaminase, encoded by COBRAProtein110 [LLMG_RS07710].

Aromatic Compounds Degradation, Phenylacetyl CoA Catabolom
- Phenylpyruvate + H → Phenylacetaldehyde + CO2 in the cytosol. Phenylpyruvate decarboxylase (EC 4.1.1.-, 4.1.1.43), encoded by COBRAProtein350 [LLMG_RS11035].

Teichoic acid biosynthesis
- CTP + sn Glycerol 3 phosphate + H → CDPglycerol + Diphosphate in the cytosol. glycerol 3 phosphate cytidylyltransferase (EC 2.7.7.39), encoded by COBRAProtein133 [LLMG_RS08085].

Transport of unknown mechanism
- 4 Aminobenzoate [cytosol] ⇌ 4 Aminobenzoate [extra_organism]. para aminobenzoic acid transport, no gene assigned.

Other function
- 10 Formyltetrahydrofolate + L Methionyl tRNA Met → N Formylmethionyl tRNA + 5 6 7 8 Tetrahydrofolate in the cytosol. Methionyl tRNA formyltransferase (EC 2.1.2.9), encoded by COBRAProtein433 [LLMG_RS10745].

Transport, Inner Membrane
- cellobiose [extra_organism] + Phosphoenolpyruvate [cytosol] → Pyruvate [cytosol] + 6 Phospho beta D glucosyl 1 4 D glucose [cytosol]. cellobiose transport via PEPPyr PTS, encoded by (COBRAProtein21 [LLMG_RS00675] and COBRAProtein22 [LLMG_RS00670]) or (COBRAProtein127 [LLMG_RS02230] and COBRAProtein125 [LLMG_RS02225] and COBRAProtein21 [LLMG_RS00675] and COBRAProtein126 [LLMG_RS02240] and COBRAProtein22 [LLMG_RS00670]).

Methionine and cysteine metabolism
- L Homocysteine + 5 Methyltetrahydropteroyltri L glutamate → L Methionine + Tetrahydropteroyltri L glutamate in the cytosol. 5 methyltetrahydropteroyltriglutamate homocysteine S methyltransferase, encoded by COBRAProtein315 [LLMG_RS06190].